A KEGG organism pathway
Organism: Paraburkholderia aromaticivorans (Prokaryotes > Bacteria > Betaproteobacteria > Paraburkholderia) (part 1 of 2)
Projected from a reference pathway through KEGG orthologs, so not all of it need apply to this organism.

## Reaction sequence 1
1. L-Glutamate => L-Glutamyl-tRNA(Glu). tRNA(Glu) + L-Glutamate + ATP <=> L-Glutamyl-tRNA(Glu) + Diphosphate + AMP (R05578, EC 6.1.1.17). Catalysed by glutamyl-tRNA synthetase: CJU94_12650.
2. L-Glutamyl-tRNA(Glu) => (S)-4-Amino-5-oxopentanoate. L-Glutamyl-tRNA(Glu) + NADPH + H+ <=> (S)-4-Amino-5-oxopentanoate + tRNA(Glu) + NADP+ (R04109, EC 1.2.1.70). Catalysed by glutamyl-tRNA reductase: CJU94_07345.
3. (S)-4-Amino-5-oxopentanoate => 5-Aminolevulinate. 5-Aminolevulinate <=> (S)-4-Amino-5-oxopentanoate (R02272, EC 5.4.3.8). Catalysed by glutamate-1-semialdehyde 2,1-aminomutase: hemL (CJU94_09465).
4. 5-Aminolevulinate => Porphobilinogen. 2 5-Aminolevulinate <=> Porphobilinogen + 2 H2O (R00036, EC 4.2.1.24). Catalysed by porphobilinogen synthase: CJU94_06870.
5. Porphobilinogen => Hydroxymethylbilane. 4 Porphobilinogen + H2O <=> Hydroxymethylbilane + 4 Ammonia (R00084, EC 2.5.1.61). Catalysed by hydroxymethylbilane synthase: CJU94_00850.
6. Hydroxymethylbilane => Uroporphyrinogen III. Hydroxymethylbilane <=> Uroporphyrinogen III + H2O (R03165, EC 4.2.1.75). Catalysed by uroporphyrinogen III methyltransferase / synthase: CJU94_00845.
7. Uroporphyrinogen III => Coproporphyrinogen III. Uroporphyrinogen III <=> Coproporphyrinogen III + 4 CO2 (R03197, EC 4.1.1.37). Catalysed by uroporphyrinogen decarboxylase: CJU94_05740.
8. Coproporphyrinogen III => Protoporphyrinogen IX. Coproporphyrinogen III + Oxygen <=> Protoporphyrinogen IX + 2 CO2 + 2 H2O (R03220, EC 1.3.3.3). Catalysed by coproporphyrinogen III oxidase: CJU94_18770. Alternatively: Coproporphyrinogen III + 2 S-Adenosyl-L-methionine <=> Protoporphyrinogen IX + 2 CO2 + 2 L-Methionine + 2 5'-Deoxyadenosine (R06895, EC 1.3.98.3). Catalysed by oxygen-independent coproporphyrinogen III oxidase: hemN (CJU94_09360).
9. Protoporphyrinogen IX => Protoporphyrin. Protoporphyrinogen IX + 3 Acceptor <=> Protoporphyrin + 3 Reduced acceptor (R12605, EC 1.3.99.-). Catalysed by protoporphyrinogen IX oxidase: CJU94_08075.
10. Protoporphyrin => Heme. Protoporphyrin + Fe2+ <=> Heme + 2 H+ (R00310, EC 4.98.1.1). Catalysed by protoporphyrin/coproporphyrin ferrochelatase: CJU94_02575.

## Reaction sequence 2
1. Cob(II)yrinate a,c diamide => Adenosyl cobyrinate a,c diamide. 2 ATP + 2 Cob(II)yrinate a,c diamide + [Reduced NADPH---hemoprotein reductase] <=> 2 Triphosphate + 2 Adenosyl cobyrinate a,c diamide + [Oxidized NADPH---hemoprotein reductase] (R12184, EC 2.5.1.17). Catalysed by cob(I)alamin adenosyltransferase: CJU94_02630; cob(I)alamin adenosyltransferase: cobO (CJU94_21275).
2. Adenosyl cobyrinate a,c diamide => Adenosyl cobyrinate hexaamide. Adenosyl cobyrinate a,c diamide + 4 L-Glutamine + 4 ATP + 4 H2O <=> Adenosyl cobyrinate hexaamide + 4 L-Glutamate + 4 Orthophosphate + 4 ADP (R05225, EC 6.3.5.10). Catalysed by adenosylcobyric acid synthase: CJU94_01255.
3. Adenosyl cobyrinate hexaamide => Adenosyl cobinamide. ATP + Adenosyl cobyrinate hexaamide + (R)-1-Aminopropan-2-ol <=> ADP + Orthophosphate + Adenosyl cobinamide (R07302, EC 6.3.1.10). Catalysed by cobalamin biosynthesis protein CobC: CJU94_01270; adenosylcobinamide-phosphate synthase: CJU94_01265, CJU94_10075.
4. Adenosyl cobinamide => Adenosyl cobinamide phosphate. Adenosyl cobinamide + ATP <=> Adenosyl cobinamide phosphate + ADP (R05221, EC 2.7.1.156). Catalysed by adenosylcobinamide kinase / adenosylcobinamide-phosphate guanylyltransferase: CJU94_01260. Alternatively: Adenosyl cobinamide + GTP <=> Adenosyl cobinamide phosphate + GDP (R06558, EC 2.7.1.156). Catalysed by adenosylcobinamide kinase / adenosylcobinamide-phosphate guanylyltransferase: CJU94_01260.
Alternative to steps 3-4: Adenosyl cobyrinate hexaamide => Adenosyl cobinamide phosphate. Adenosyl cobyrinate hexaamide + D-1-Aminopropan-2-ol O-phosphate + ATP <=> Adenosyl cobinamide phosphate + ADP + Orthophosphate (R06529, EC 6.3.1.10). Catalysed by cobalamin biosynthesis protein CobC: CJU94_01270; adenosylcobinamide-phosphate synthase: CJU94_01265, CJU94_10075.
5. Adenosyl cobinamide phosphate => Adenosine-GDP-cobinamide. Adenosyl cobinamide phosphate + GTP <=> Adenosine-GDP-cobinamide + Diphosphate (R05222, EC 2.7.7.62). Catalysed by adenosylcobinamide kinase / adenosylcobinamide-phosphate guanylyltransferase: CJU94_01260.
6. New starting compound: Dimethylbenzimidazole => N1-(5-Phospho-alpha-D-ribosyl)-5,6-dimethylbenzimidazole. Nicotinate D-ribonucleotide + Dimethylbenzimidazole <=> Nicotinate + N1-(5-Phospho-alpha-D-ribosyl)-5,6-dimethylbenzimidazole + H+ (R04148, EC 2.4.2.21). Catalysed by nicotinate-nucleotide--dimethylbenzimidazole phosphoribosyltransferase: cobT (CJU94_01290).
7. N1-(5-Phospho-alpha-D-ribosyl)-5,6-dimethylbenzimidazole => alpha-Ribazole. N1-(5-Phospho-alpha-D-ribosyl)-5,6-dimethylbenzimidazole + H2O <=> alpha-Ribazole + Orthophosphate (R04594, EC 3.1.3.73). Catalysed by alpha-ribazole phosphatase: cobC (CJU94_01280).
8. Adenosine-GDP-cobinamide + alpha-Ribazole => Cobamide coenzyme. Cobamide coenzyme + GMP <=> Adenosine-GDP-cobinamide + alpha-Ribazole (R05223, EC 2.7.8.26). Catalysed by adenosylcobinamide-GDP ribazoletransferase: CJU94_01285.

## Reaction sequence 3
1. Chorismate <=> 4-Hydroxybenzoate. 4-Hydroxybenzoate + Pyruvate <=> Chorismate (R01302, EC 4.1.3.40). Catalysed by chorismate lyase: CJU94_19230.
2. 4-Hydroxybenzoate + all-trans-Polyprenyl diphosphate => 4-Hydroxy-3-polyprenylbenzoate. all-trans-Polyprenyl diphosphate + 4-Hydroxybenzoate <=> 4-Hydroxy-3-polyprenylbenzoate + Diphosphate (R05000, EC 2.5.1.39). Catalysed by 4-hydroxybenzoate polyprenyltransferase: CJU94_02665.
3. 4-Hydroxy-3-polyprenylbenzoate => 2-Polyprenylphenol. 2-Polyprenylphenol + CO2 <=> 4-Hydroxy-3-polyprenylbenzoate (R04985, EC 4.1.1.98). Catalysed by 4-hydroxy-3-polyprenylbenzoate decarboxylase: CJU94_09425; flavin prenyltransferase: CJU94_07325, CJU94_37975.
4. 2-Polyprenylphenol => 2-Polyprenyl-6-hydroxyphenol. 2-Polyprenylphenol + NADPH + H+ + Oxygen <=> 2-Polyprenyl-6-hydroxyphenol + NADP+ + H2O (R08768, EC 1.14.13.240). Catalysed by 2-polyprenylphenol 6-hydroxylase: CJU94_07415.
5. 2-Polyprenyl-6-hydroxyphenol => 2-Polyprenyl-6-methoxyphenol. 2-Polyprenyl-6-hydroxyphenol + S-Adenosyl-L-methionine <=> 2-Polyprenyl-6-methoxyphenol + S-Adenosyl-L-homocysteine (R08769, EC 2.1.1.222). Catalysed by 2-polyprenyl-6-hydroxyphenyl methylase / 3-demethylubiquinone-9 3-methyltransferase: CJU94_09880.
6. 2-Polyprenyl-6-methoxyphenol => 2-Methoxy-6-all-trans-polyprenyl-1,4-benzoquinol. 2-Polyprenyl-6-methoxyphenol + Oxygen <=> 2-Methoxy-6-all-trans-polyprenyl-1,4-benzoquinol + H2O (R12658, EC 1.14.13.-). Catalysed by 2-octaprenyl-6-methoxyphenol hydroxylase: CJU94_08265.
7. 2-Methoxy-6-all-trans-polyprenyl-1,4-benzoquinol => 5-Methoxy-2-methyl-3-(all-trans-polyprenyl)benzene-1,4-diol. S-Adenosyl-L-methionine + 2-Methoxy-6-all-trans-polyprenyl-1,4-benzoquinol <=> S-Adenosyl-L-homocysteine + 5-Methoxy-2-methyl-3-(all-trans-polyprenyl)benzene-1,4-diol (R09737, EC 2.1.1.201). Catalysed by demethylmenaquinone methyltransferase / 2-methoxy-6-polyprenyl-1,4-benzoquinol methylase: CJU94_03015.
8. 5-Methoxy-2-methyl-3-(all-trans-polyprenyl)benzene-1,4-diol => 3-Demethylubiquinol. 5-Methoxy-2-methyl-3-(all-trans-polyprenyl)benzene-1,4-diol + Reduced acceptor + Oxygen <=> 3-Demethylubiquinol + Acceptor + H2O (R12067, EC 1.14.99.60). Catalysed by 3-demethoxyubiquinol 3-hydroxylase: CJU94_07565.
9. 3-Demethylubiquinol => Ubiquinol. S-Adenosyl-L-methionine + 3-Demethylubiquinol <=> S-Adenosyl-L-homocysteine + Ubiquinol (R12657, EC 2.1.1.64). Catalysed by 2-polyprenyl-6-hydroxyphenyl methylase / 3-demethylubiquinone-9 3-methyltransferase: CJU94_09880.

## Reaction sequence 4
1. L-Aspartate => Iminoaspartate. L-Aspartate + Oxygen <=> Iminoaspartate + Hydrogen peroxide (R00481, EC 1.4.3.16). Catalysed by L-aspartate oxidase: CJU94_09215. Alternatively: L-Aspartate + NAD+ <=> Iminoaspartate + NADH + H+ (R07410, EC 1.4.1.21). Catalysed by aspartate dehydrogenase: CJU94_28350. Alternatively: L-Aspartate + NADP+ <=> Iminoaspartate + NADPH + H+ (R07407, EC 1.4.1.21). Catalysed by aspartate dehydrogenase: CJU94_28350.
2. Iminoaspartate => Quinolinate. Quinolinate + 2 H2O + Orthophosphate <=> Iminoaspartate + Glycerone phosphate (R04292, EC 2.5.1.72). Catalysed by quinolinate synthase: CJU94_09205.
3. Quinolinate => Nicotinate D-ribonucleotide. Nicotinate D-ribonucleotide + Diphosphate + CO2 <=> Quinolinate + 5-Phospho-alpha-D-ribose 1-diphosphate (R03348, EC 2.4.2.19). Catalysed by nicotinate-nucleotide pyrophosphorylase (carboxylating): CJU94_09210.
4. Nicotinate D-ribonucleotide => Deamino-NAD+. ATP + Nicotinate D-ribonucleotide <=> Diphosphate + Deamino-NAD+ (R03005, EC 2.7.7.18). Catalysed by nicotinate-nucleotide adenylyltransferase: CJU94_18775.
5. Deamino-NAD+ => NAD+. ATP + Deamino-NAD+ + Ammonia <=> AMP + Diphosphate + NAD+ (R00189, EC 6.3.1.5). Catalysed by NAD+ synthase: CJU94_20300. Alternatively: ATP + Deamino-NAD+ + L-Glutamine + H2O <=> AMP + Diphosphate + NAD+ + L-Glutamate (R00257, EC 6.3.5.1). Catalysed by NAD+ synthase (glutamine-hydrolysing): CJU94_00040.

## Reaction sequence 5 (genes listed for only part of it)
1. GTP => Formamidopyrimidine nucleoside triphosphate. GTP + H2O <=> Formamidopyrimidine nucleoside triphosphate (R00428, EC 3.5.4.16). Catalysed by GTP cyclohydrolase IA: folE (CJU94_26225); GTP cyclohydrolase IB: CJU94_29540.
2. Formamidopyrimidine nucleoside triphosphate => 2,5-Diaminopyrimidine nucleoside triphosphate. Formamidopyrimidine nucleoside triphosphate + H2O <=> 2,5-Diaminopyrimidine nucleoside triphosphate + Formate (R05046, EC 3.5.4.16). Catalysed by GTP cyclohydrolase IA: folE; GTP cyclohydrolase IB: CJU94_29540.
3. 2,5-Diaminopyrimidine nucleoside triphosphate <=> 2,5-Diamino-6-(5'-triphosphoryl-3',4'-trihydroxy-2'-oxopentyl)-amino-4-oxopyrimidine (R05048, EC 3.5.4.16). Catalysed by GTP cyclohydrolase IA: folE; GTP cyclohydrolase IB: CJU94_29540.
4. 2,5-Diamino-6-(5'-triphosphoryl-3',4'-trihydroxy-2'-oxopentyl)-amino-4-oxopyrimidine => 7,8-Dihydroneopterin 3'-triphosphate. 7,8-Dihydroneopterin 3'-triphosphate + H2O <=> 2,5-Diamino-6-(5'-triphosphoryl-3',4'-trihydroxy-2'-oxopentyl)-amino-4-oxopyrimidine (R04639, EC 3.5.4.16). Catalysed by GTP cyclohydrolase IA: folE; GTP cyclohydrolase IB: CJU94_29540.
5. 7,8-Dihydroneopterin 3'-triphosphate => Dihydroneopterin phosphate. 7,8-Dihydroneopterin 3'-triphosphate + H2O <=> Dihydroneopterin phosphate + Diphosphate (R04638, EC 3.6.1.67). Catalysed by dihydroneopterin triphosphate diphosphatase: CJU94_02975.
6. Dihydroneopterin phosphate => 7,8-Dihydroneopterin. Reaction R04621. No gene is listed for this step.
7. 7,8-Dihydroneopterin => 6-(Hydroxymethyl)-7,8-dihydropterin. 7,8-Dihydroneopterin <=> Glycolaldehyde + 6-(Hydroxymethyl)-7,8-dihydropterin (R03504, EC 4.1.2.25). Catalysed by 7,8-dihydroneopterin aldolase/epimerase/oxygenase: CJU94_06390, CJU94_31170.
8. 6-(Hydroxymethyl)-7,8-dihydropterin => 6-Hydroxymethyl-7,8-dihydropterin diphosphate. ATP + 6-(Hydroxymethyl)-7,8-dihydropterin <=> AMP + 6-Hydroxymethyl-7,8-dihydropterin diphosphate (R03503, EC 2.7.6.3). Catalysed by 2-amino-4-hydroxy-6-hydroxymethyldihydropteridine diphosphokinase: folK (CJU94_02530).
9. From the product of step 7: 6-(Hydroxymethyl)-7,8-dihydropterin => Dihydropteroate. 6-(Hydroxymethyl)-7,8-dihydropterin + 4-Aminobenzoate <=> Dihydropteroate + H2O (R03066, EC 2.5.1.15). Catalysed by dihydropteroate synthase: folP (CJU94_10655).
10. From the product of step 8: 6-Hydroxymethyl-7,8-dihydropterin diphosphate => Dihydropteroate. 6-Hydroxymethyl-7,8-dihydropterin diphosphate + 4-Aminobenzoate <=> Diphosphate + Dihydropteroate (R03067, EC 2.5.1.15). Catalysed by dihydropteroate synthase: folP.
11. Dihydropteroate => Dihydrofolate. ATP + Dihydropteroate + L-Glutamate <=> ADP + Orthophosphate + Dihydrofolate (R02237, EC 6.3.2.12, 6.3.2.17). Catalysed by dihydrofolate synthase / folylpolyglutamate synthase: CJU94_29270.
12. Dihydrofolate <=> Tetrahydrofolate. Tetrahydrofolate + NAD+ <=> Dihydrofolate + NADH + H+ (R00936, EC 1.5.1.3). Catalysed by dihydrofolate reductase: CJU94_10115. Alternatively: Tetrahydrofolate + NADP+ <=> Dihydrofolate + NADPH + H+ (R00939, EC 1.5.1.3). Catalysed by dihydrofolate reductase: CJU94_10115.

## Reaction sequence 6
1. UMP <=> UDP. ATP + UMP <=> ADP + UDP (R00158, EC 2.7.4.22). Catalysed by uridylate kinase: CJU94_12875.
2. UDP <=> UTP. ATP + UDP <=> ADP + UTP (R00156, EC 2.7.4.6). Catalysed by nucleoside-diphosphate kinase: CJU94_12400.
3. UTP => CTP. ATP + UTP + Ammonia <=> ADP + Orthophosphate + CTP (R00571, EC 6.3.4.2). Catalysed by CTP synthase: pyrG (CJU94_12310). Alternatively: ATP + UTP + L-Glutamine + H2O <=> ADP + Orthophosphate + CTP + L-Glutamate (R00573, EC 6.3.4.2). Catalysed by CTP synthase: pyrG.
4. CTP <=> CDP. ATP + CDP <=> ADP + CTP (R00570, EC 2.7.4.6). Catalysed by nucleoside-diphosphate kinase: CJU94_12400.

## Reaction sequence 7
1. L-Valine <=> 3-Methyl-2-oxobutanoic acid. L-Valine + 2-Oxoglutarate <=> 3-Methyl-2-oxobutanoic acid + L-Glutamate (R01214, EC 2.6.1.42). Catalysed by branched-chain amino acid aminotransferase: CJU94_08565.
2. 3-Methyl-2-oxobutanoic acid => 2-Dehydropantoate. 5,10-Methylenetetrahydrofolate + 3-Methyl-2-oxobutanoic acid + H2O <=> Tetrahydrofolate + 2-Dehydropantoate (R01226, EC 2.1.2.11). Catalysed by 3-methyl-2-oxobutanoate hydroxymethyltransferase: panB (CJU94_02540).
3. 2-Dehydropantoate => (R)-Pantoate. (R)-Pantoate + NADP+ <=> 2-Dehydropantoate + NADPH + H+ (R02472, EC 1.1.1.169). Catalysed by 2-dehydropantoate 2-reductase: CJU94_23055, CJU94_25565, CJU94_32305.
4. New starting compound: L-Aspartate => beta-Alanine. L-Aspartate <=> beta-Alanine + CO2 (R00489, EC 4.1.1.11). Catalysed by aspartate 1-decarboxylase: CJU94_01235.
5. (R)-Pantoate + beta-Alanine => Pantothenate. ATP + (R)-Pantoate + beta-Alanine <=> AMP + Diphosphate + Pantothenate (R02473, EC 6.3.2.1). Catalysed by pantoate--beta-alanine ligase: CJU94_01230.

## Reaction sequence 8
1. Pantothenate => D-4'-Phosphopantothenate. ATP + Pantothenate <=> ADP + D-4'-Phosphopantothenate (R03018, EC 2.7.1.33). Catalysed by type III pantothenate kinase: CJU94_04115.
2. D-4'-Phosphopantothenate => (R)-4'-Phosphopantothenoyl-L-cysteine. CTP + D-4'-Phosphopantothenate + L-Cysteine <=> CMP + Diphosphate + (R)-4'-Phosphopantothenoyl-L-cysteine (R04231, EC 6.3.2.5). Catalysed by phosphopantothenoylcysteine decarboxylase / phosphopantothenate---cysteine ligase: coaBC (CJU94_09165).
3. (R)-4'-Phosphopantothenoyl-L-cysteine => Pantetheine 4'-phosphate. (R)-4'-Phosphopantothenoyl-L-cysteine <=> Pantetheine 4'-phosphate + CO2 (R03269, EC 4.1.1.36). Catalysed by phosphopantothenoylcysteine decarboxylase / phosphopantothenate---cysteine ligase: coaBC.
4. Pantetheine 4'-phosphate => Dephospho-CoA. ATP + Pantetheine 4'-phosphate <=> Diphosphate + Dephospho-CoA (R03035, EC 2.7.7.3). Catalysed by pantetheine-phosphate adenylyltransferase: CJU94_03385.
5. Dephospho-CoA => CoA. ATP + Dephospho-CoA <=> ADP + CoA (R00130, EC 2.7.1.24). Catalysed by dephospho-CoA kinase: CJU94_07690.

## Reaction sequence 9
1. Pimeloyl-[acyl-carrier protein] => 8-Amino-7-oxononanoate. Pimeloyl-[acyl-carrier protein] + L-Alanine <=> 8-Amino-7-oxononanoate + Acyl-carrier protein + CO2 (R10124, EC 2.3.1.47). Catalysed by 8-amino-7-oxononanoate synthase: bioF (CJU94_04285).
2. New starting compound: Pimeloyl-CoA => 8-Amino-7-oxononanoate. Pimeloyl-CoA + L-Alanine <=> 8-Amino-7-oxononanoate + CoA + CO2 (R03210, EC 2.3.1.47). Catalysed by 8-amino-7-oxononanoate synthase: bioF.
3. 8-Amino-7-oxononanoate => 7,8-Diaminononanoate. S-Adenosyl-L-methionine + 8-Amino-7-oxononanoate <=> S-Adenosyl-4-methylthio-2-oxobutanoate + 7,8-Diaminononanoate (R03231, EC 2.6.1.62). Catalysed by adenosylmethionine---8-amino-7-oxononanoate aminotransferase: CJU94_04280.
4. 7,8-Diaminononanoate => Dethiobiotin. ATP + 7,8-Diaminononanoate + CO2 <=> ADP + Orthophosphate + Dethiobiotin (R03182, EC 6.3.3.3). Catalysed by dethiobiotin synthetase: bioD (CJU94_04290).
5. Dethiobiotin => Biotin. Dethiobiotin + Sulfur donor + 2 S-Adenosyl-L-methionine + 2 e- + 2 H+ <=> Biotin + 2 L-Methionine + 2 5'-Deoxyadenosine (R01078, EC 2.8.1.6). Catalysed by biotin synthase: bioB (CJU94_04295).

## Reaction sequence 10
1. GTP => (8S)-3',8-Cyclo-7,8-dihydroguanosine 5'-triphosphate. GTP + S-Adenosyl-L-methionine + Reduced acceptor <=> (8S)-3',8-Cyclo-7,8-dihydroguanosine 5'-triphosphate + 5'-Deoxyadenosine + L-Methionine + Acceptor (R09394, EC 4.1.99.22). Catalysed by GTP 3',8-cyclase: moaA (CJU94_00395), moaA (CJU94_10320).
2. (8S)-3',8-Cyclo-7,8-dihydroguanosine 5'-triphosphate => Precursor Z. (8S)-3',8-Cyclo-7,8-dihydroguanosine 5'-triphosphate + H2O <=> Precursor Z + Diphosphate (R11372, EC 4.6.1.17). Catalysed by cyclic pyranopterin monophosphate synthase: moaC (CJU94_08530).
3. Precursor Z => Molybdopterin. Precursor Z + 2 Thiocarboxy-[sulfur-carrier protein] <=> Molybdopterin + 2 Sulfur-carrier protein (R09395, EC 2.8.1.12). Catalysed by molybdopterin synthase catalytic subunit: CJU94_16115.
4. Molybdopterin => Adenylated molybdopterin. ATP + Molybdopterin <=> Diphosphate + Adenylated molybdopterin (R09726, EC 2.7.7.75). Catalysed by molybdopterin adenylyltransferase: CJU94_10100.
5. Adenylated molybdopterin => Molybdoenzyme molybdenum cofactor. Adenylated molybdopterin + Molybdate <=> Molybdoenzyme molybdenum cofactor + AMP + H2O (R09735, EC 2.10.1.1). Catalysed by molybdopterin molybdotransferase: CJU94_10310, CJU94_16125.

## Reaction sequence 11
1. IMP => N6-(1,2-Dicarboxyethyl)-AMP. GTP + IMP + L-Aspartate <=> GDP + Orthophosphate + N6-(1,2-Dicarboxyethyl)-AMP (R01135, EC 6.3.4.4). Catalysed by adenylosuccinate synthase: CJU94_12470.
2. N6-(1,2-Dicarboxyethyl)-AMP => AMP. N6-(1,2-Dicarboxyethyl)-AMP <=> Fumarate + AMP (R01083, EC 4.3.2.2). Catalysed by adenylosuccinate lyase: CJU94_08125.
3. AMP => ADP. ATP + AMP <=> 2 ADP (R00127, EC 2.7.4.3). Catalysed by adenylate kinase: CJU94_08950.
4. ADP => ATP. ATP + NDP <=> ADP + Nucleoside triphosphate (R00331, EC 2.7.4.6). Catalysed by nucleoside-diphosphate kinase: CJU94_12400.

## Reaction sequence 12
1. Octanoyl-[acp] => [Lipoyl-carrier protein E2]-N6-octanoyl-L-lysine. Octanoyl-[acp] + Lipoyl-carrier protein E2 <=> [Lipoyl-carrier protein E2]-N6-octanoyl-L-lysine + Acyl-carrier protein (R12427, EC 2.3.1.181). Catalysed by lipoyl(octanoyl) transferase: CJU94_04045.
2. [Lipoyl-carrier protein E2]-N6-octanoyl-L-lysine => Enzyme N6-(dihydrolipoyl)lysine. [Lipoyl-carrier protein E2]-N6-octanoyl-L-lysine + [Fe-S] cluster scaffold protein carrying a [4Fe-4S]2+ cluster + 2 S-Adenosyl-L-methionine + 2 Reduced [2Fe-2S] ferredoxin + 8 H+ <=> Enzyme N6-(dihydrolipoyl)lysine + [Fe-S] cluster scaffold protein + 2 Hydrogen sulfide + 4 Fe2+ + 2 L-Methionine + 2 5'-Deoxyadenosine + 2 Oxidized [2Fe-2S] ferredoxin (R12423, EC 2.8.1.8). Catalysed by lipoyl synthase: lipA (CJU94_04040), lipA (CJU94_27735).
3. From the substrate of step 1: Octanoyl-[acp] => [Glycine cleavage system H]-N6-octanoyl-L-lysine. Octanoyl-[acp] + Glycine cleavage system H <=> [Glycine cleavage system H]-N6-octanoyl-L-lysine + Acyl-carrier protein (R12428, EC 2.3.1.181). Catalysed by lipoyl(octanoyl) transferase: CJU94_04045.
4. [Glycine cleavage system H]-N6-octanoyl-L-lysine => Dihydrolipoylprotein. [Glycine cleavage system H]-N6-octanoyl-L-lysine + [Fe-S] cluster scaffold protein carrying a [4Fe-4S]2+ cluster + 2 S-Adenosyl-L-methionine + 2 Reduced [2Fe-2S] ferredoxin + 8 H+ <=> Dihydrolipoylprotein + [Fe-S] cluster scaffold protein + 2 Hydrogen sulfide + 4 Fe2+ + 2 L-Methionine + 2 5'-Deoxyadenosine + 2 Oxidized [2Fe-2S] ferredoxin (R12424, EC 2.8.1.8). Catalysed by lipoyl synthase: lipA.

## Reaction sequence 13
1. L-Glutamate => gamma-L-Glutamyl-L-cysteine. ATP + L-Glutamate + L-Cysteine <=> ADP + Orthophosphate + gamma-L-Glutamyl-L-cysteine (R00894, EC 6.3.2.2). Catalysed by glutamate---cysteine ligase: gshA (CJU94_03930), CJU94_05420.
2. gamma-L-Glutamyl-L-cysteine => Glutathione. ATP + gamma-L-Glutamyl-L-cysteine + Glycine <=> ADP + Orthophosphate + Glutathione (R00497, EC 6.3.2.3). Catalysed by glutathione synthase: CJU94_03925.

## Reaction sequence 14 (genes listed for only part of it)
1. Uroporphyrinogen III => Precorrin 2. 2 S-Adenosyl-L-methionine + Uroporphyrinogen III <=> 2 S-Adenosyl-L-homocysteine + Precorrin 2 (R03194, EC 2.1.1.107). Catalysed by uroporphyrin-III C-methyltransferase: cobA (CJU94_01390), cobA (CJU94_15085), cobA (CJU94_21285); uroporphyrinogen III methyltransferase / synthase: CJU94_00845.
2. Precorrin 2 => Sirohydrochlorin. Reaction R03947. No gene is listed for this step.
3. Sirohydrochlorin => Cobalt-sirohydrochlorin. Sirohydrochlorin + Cobalt ion <=> Cobalt-sirohydrochlorin + 2 H+ (R05807, EC 4.99.1.3). Catalysed by sirohydrochlorin cobaltochelatase: CJU94_01380.
4. Cobalt-sirohydrochlorin => Cobalt-factor III. Cobalt-sirohydrochlorin + S-Adenosyl-L-methionine <=> Cobalt-factor III + S-Adenosyl-L-homocysteine (R05808, EC 2.1.1.151). Catalysed by precorrin-2/cobalt-factor-2 C20-methyltransferase: CJU94_22975.
5. Cobalt-factor III => Cobalt-precorrin 4. S-Adenosyl-L-methionine + Cobalt-factor III + Reduced acceptor <=> S-Adenosyl-L-homocysteine + Cobalt-precorrin 4 + Acceptor (R11580, EC 2.1.1.272). Catalysed by cobalt-precorrin 5A hydrolase / cobalt-factor III methyltransferase / precorrin-3B C17-methyltransferase: cobJ (CJU94_22980).
6. Cobalt-precorrin 4 => Cobalt-precorrin 5A. Cobalt-precorrin 4 + S-Adenosyl-L-methionine <=> Cobalt-precorrin 5A + S-Adenosyl-L-homocysteine (R05810, EC 2.1.1.271). Catalysed by precorrin-4/cobalt-precorrin-4 C11-methyltransferase: cobM (CJU94_22945).
7. Cobalt-precorrin 5A => Cobalt-precorrin 5B. Cobalt-precorrin 5A + H2O <=> Cobalt-precorrin 5B + Acetaldehyde (R07772, EC 3.7.1.12). Catalysed by cobalt-precorrin 5A hydrolase: CJU94_21280; cobalt-precorrin 5A hydrolase / cobalt-factor III methyltransferase / precorrin-3B C17-methyltransferase: cobJ.
8. Cobalt-precorrin 5B => Cobalt-precorrin 6. Cobalt-precorrin 5B + S-Adenosyl-L-methionine <=> Cobalt-precorrin 6 + S-Adenosyl-L-homocysteine (R07773, EC 2.1.1.195). Catalysed by cobalt-precorrin-5B (C1)-methyltransferase: CJU94_22955.
9. Cobalt-precorrin 6 => Cobalt-dihydro-precorrin 6. Cobalt-precorrin 6 + NADH + H+ <=> Cobalt-dihydro-precorrin 6 + NAD+ (R05812, EC 1.3.1.106). Catalysed by precorrin-6A/cobalt-precorrin-6A reductase: CJU94_22950.
10. Cobalt-dihydro-precorrin 6 => Cobalt-precorrin 7. Cobalt-dihydro-precorrin 6 + S-Adenosyl-L-methionine <=> Cobalt-precorrin 7 + S-Adenosyl-L-homocysteine + CO2 (R07774, EC 2.1.1.196). Catalysed by precorrin-6B C5,15-methyltransferase / cobalt-precorrin-6B C5,C15-methyltransferase: CJU94_22960.
11. Cobalt-precorrin 7 => Cobalt-precorrin 8. Cobalt-precorrin 7 + S-Adenosyl-L-methionine <=> Cobalt-precorrin 8 + S-Adenosyl-L-homocysteine (R07775, EC 2.1.1.289). Catalysed by precorrin-6B C5,15-methyltransferase / cobalt-precorrin-6B C5,C15-methyltransferase: CJU94_22960.
12. Cobalt-precorrin 8 <=> Cobyrinate (R05814, EC 5.4.99.60). Catalysed by precorrin-8X/cobalt-precorrin-8 methylmutase: CJU94_22970.
13. Cobyrinate => Cob(II)yrinate a,c diamide. Cobyrinate + 2 L-Glutamine + 2 ATP + 2 H2O <=> Cob(II)yrinate a,c diamide + 2 L-Glutamate + 2 ADP + 2 Orthophosphate (R05815, EC 6.3.5.11). Catalysed by cobyrinic acid a,c-diamide synthase: CJU94_21270.

## Reaction sequence 15
1. Uroporphyrinogen III => Precorrin 2. Reaction R03194 (cobA, CJU94_00845), as in step 1 of reaction sequence 14.
2. Precorrin 2 => Precorrin 3A. S-Adenosyl-L-methionine + Precorrin 2 <=> S-Adenosyl-L-homocysteine + Precorrin 3A + H+ (R03948, EC 2.1.1.130). Catalysed by precorrin-2/cobalt-factor-2 C20-methyltransferase: CJU94_22975.

Name of this pathway: Biosynthesis of cofactors - Paraburkholderia aromaticivorans
KEGG pathway parb01240
Class: Pathway map
